Generated by homology with MetaCyc database (JunGeng/Microbiota-D3): anaerobic energy metabolism (invertebrates, mitochondrial)
Organism: Pyramidobacter piscolens W5455
6 reactions and 8 genes.

- (S)-malate <-> fumarate + H2O in the system. fumarase;fumarate hydratase;fumarase C;fumarase A;fumarase B (EC 4.2.1.2), encoded by WP_009164555.1.
- coenzyme A + NAD+ + pyruvate -> acetyl-CoA + CO2 + NADH in the system. pyruvate dehydrogenase, encoded by WP_009164422.1 or WP_009164909.1.
- acetate + succinyl-CoA <-> acetyl-CoA + succinate in the system. succinyl-CoA:CoA transferase;succinyl-CoA:acetate CoA-transferase;acetyl:succinate CoA-transferase (EC 2.8.3.18), encoded by WP_156797376.1.
- ATP + hydrogencarbonate + propanoyl-CoA <-> ADP + (S)-methylmalonyl-CoA + H+ + phosphate in the system. propionyl-CoA carboxylase;propionyl CoA carboxylase (EC 6.4.1.3), encoded by WP_009164850.1.
- (R)-methylmalonyl-CoA <-> (S)-methylmalonyl-CoA in the system. methylmalonyl-CoA epimerase;DL-methylmalonyl-CoA racemase;methylmalonyl CoA epimerase (EC 5.1.99.1), encoded by WP_040551190.1.
- (R)-methylmalonyl-CoA <-> succinyl-CoA in the system. methylmalonyl-CoA mutase (EC 5.4.99.2), encoded by WP_009163649.1 or WP_009163650.1.

Genes: WP_009164555.1, WP_156797376.1, WP_009164422.1, WP_009164909.1, WP_009164850.1, WP_009163649.1, WP_009163650.1, WP_040551190.1